Cardiolipin Biosynthesis CL(18:0/18:0/20:3(8Z,11Z,14Z)/20:4(8Z,11Z,14Z,17Z)) (SMP0084446, PW085464)

Organism: Caenorhabditis elegans
Category: Metabolite Pathway / Metabolic

Summary:
Cardiolipin (CL) is an important component of the inner mitochondrial membrane where it constitutes about 20% of the total lipid composition. It is essential for the optimal function of numerous enzymes that are involved in mitochondrial energy metabolism (Wikipedia). Cardiolipin biosynthesis occurs mainly in the mitochondria, but there also exists an alternative synthesis route for CDP-diacylglycerol that takes place in the endoplasmic reticulum. This second route may supplement this pathway. All membrane-localized enzymes are coloured dark green in the image. First, dihydroxyacetone phosphate (or glycerone phosphate) from glycolysis is used by the cytosolic enzyme glycerol-3-phosphate dehydrogenase [NAD(+)] to synthesize sn-glycerol 3-phosphate. Second, the mitochondrial outer membrane enzyme glycerol-3-phosphate acyltransferase esterifies an acyl-group to the sn-1 position of sn-glycerol 3-phosphate to form 1-acyl-sn-glycerol 3-phosphate (lysophosphatidic acid or LPA). Third, the enzyme 1-acyl-sn-glycerol-3-phosphate acyltransferase converts LPA into phosphatidic acid (PA or 1,2-diacyl-sn-glycerol 3-phosphate) by esterifying an acyl-group to the sn-2 position of the glycerol backbone. PA is then transferred to the inner mitochondrial membrane to continue cardiolipin synthesis. Fourth, magnesium-dependent phosphatidate cytidylyltransferase catalyzes the conversion of PA into CDP-diacylglycerol. Fifth, CDP-diacylglycerol--glycerol-3-phosphate 3-phosphatidyltransferase synthesizes phosphatidylglycerophosphate (PGP). Sixth, phosphatidylglycerophosphatase and protein-tyrosine phosphatase dephosphorylates PGP to form phosphatidylglycerol (PG). Last, cardiolipin synthase catalyzes the synthesis of cardiolipin by transferring a phosphatidyl group from a second CDP-diacylglycerol to PG.

Reactions and transport:
1. NADH + Dihydroxyacetone phosphate + Hydrogen Ion => NAD + Glycerol 3-phosphate; enzyme: Glycerol-3-phosphate dehydrogenase [NAD(+)], cytoplasmic (gpdh-2)
2. Stearoyl-CoA + Glycerol 3-phosphate => Coenzyme A + LPA(18:0/0:0); enzyme: Probable glycerol-3-phosphate acyltransferase, mitochondrial (acl-6)
3. Stearoyl-CoA + LPA(18:0/0:0) => Coenzyme A + PA(18:0/18:0); enzyme: Putative 1-acyl-sn-glycerol-3-phosphate acyltransferase acl-1 (acl-1)
4. Transport: PA(18:0/18:0) [Mitochondrial Outer Membrane] => PA(18:0/18:0) [Mitochondrial Inner Membrane]
5. Cytidine triphosphate + PA(18:0/18:0) => Pyrophosphate + CDP-DG(18:0/18:0); enzyme: Phosphatidate cytidylyltransferase (cdgs-1); EC 2.7.7.41
6. CDP-DG(18:0/18:0) + Glycerol 3-phosphate => Cytidine monophosphate + PGP(18:0/18:0); enzyme: CDP-diacylglycerol--glycerol-3-phosphate 3-phosphatidyltransferase (pgs-1); EC 2.7.8.5
7. Water + PGP(18:0/18:0) => PG(18:0/18:0) + Phosphate; enzyme: Uncharacterized protein (F13D11.3)
8. CDP-DG(20:3(8Z,11Z,14Z)/20:4(8Z,11Z,14Z,17Z)) + PG(18:0/18:0) => Cytidine monophosphate + CL(18:0/18:0/20:3(8Z,11Z,14Z)/20:4(8Z,11Z,14Z,17Z)); enzyme: Probable cardiolipin synthase (CMP-forming) (crls-1)

Linked pathways:
Glycolysis via Dihydroxyacetone phosphate

Proteins:
Probable glycerol-3-phosphate dehydrogenase 2 (gpdh-2, P34517); Probable cardiolipin synthase (CMP-forming) (crls-1, O01916); Uncharacterized protein (F13D11.3, Q19388); CDP-diacylglycerol--glycerol-3-phosphate 3-phosphatidyltransferase (pgs-1, Q9BL79); Phosphatidate cytidylyltransferase (cdgs-1, P53439); Putative 1-acyl-sn-glycerol-3-phosphate acyltransferase acl-1 (acl-1, Q93841); Probable glycerol-3-phosphate acyltransferase, mitochondrial (acl-6, Q22949)

Metabolites:
CDP-DG(18:0/18:0); CDP-DG(20:3(8Z,11Z,14Z)/20:4(8Z,11Z,14Z,17Z)); CL(18:0/18:0/20:3(8Z,11Z,14Z)/20:4(8Z,11Z,14Z,17Z)); Coenzyme A; Cytidine monophosphate; Cytidine triphosphate; Dihydroxyacetone phosphate; Glycerol 3-phosphate; Hydrogen Ion; LPA(18:0/0:0); NAD; NADH; PA(18:0/18:0); PG(18:0/18:0); PGP(18:0/18:0); Phosphate; Pyrophosphate; Stearoyl-CoA; Water

References:
PMID 22409430, PMID 28978773, PMID 26121959, PMID 7906398, PMID 9851916, PMID 24449268